myxol-2' fucoside biosynthesis in an organism or community that the file does not name
Subsystem of ccme_p (ZOROLOLO/Chroococcidiopsis_GEM), a genome-scale metabolic model of an organism or community that the file does not name. It holds 13 reactions and 2 genes.

1. carotenoid beta-end group lyase (decyclizing) (rxn03646_c0), EC 5.5.1.19
   Lycopene => gamma-Carotene  (cytosol)
   Genes: NZ_CP083761_1_943

2. lycopene hydro-lyase (1-hydroxy-1,2-dihydrolycopene-forming) (rxn07347_c0), EC 4.2.1.131
   H2O + gamma-Carotene => 1'-Hydroxy-gamma-carotene  (cytosol)
   Genes: NZ_CP083761_1_2146

3. carotenoid beta-end group lyase (decyclizing) (rxn11574_c0), EC 5.5.1.19
   gamma-Carotene => beta-Carotene  (cytosol)
   Genes: NZ_CP083761_1_943

4. carotenoid beta-end group lyase (decyclizing) (rxn04771_c0), EC 5.5.1.19
   delta-Carotene => alpha-Carotene  (cytosol)
   Genes: NZ_CP083761_1_943

5. lycopene hydro-lyase (1-hydroxy-1,2-dihydrolycopene-forming) (rxn07350_c0), EC 4.2.1.131
   H2O + Lycopene => Rhodopin  (cytosol)
   Genes: NZ_CP083761_1_2146

6. lycopene hydro-lyase (1-hydroxy-1,2-dihydrolycopene-forming) (rxn07353_c0), EC 4.2.1.131
   H2O + Anhydrorhodovibrin <=> Rhodovibrin  (cytosol)
   Genes: NZ_CP083761_1_2146

7. lycopene hydro-lyase (1-hydroxy-1,2-dihydrolycopene-forming) (rxn07359_c0), EC 4.2.1.131
   H2O + 3,4-Dihydroanhydrorhodovibrin <=> 3',4'-Dihydrorhodovibrin  (cytosol)
   Genes: NZ_CP083761_1_2146

8. lycopene hydro-lyase (1-hydroxy-1,2-dihydrolycopene-forming) (rxn07363_c0), EC 4.2.1.131
   H2O + Neurosporene => Chloroxanthin  (cytosol)
   Genes: NZ_CP083761_1_2146

9. lycopene hydro-lyase (1-hydroxy-1,2-dihydrolycopene-forming) (rxn07367_c0), EC 4.2.1.131
   H2O + Spheroidene <=> Hydroxyspheroidene  (cytosol)
   Genes: NZ_CP083761_1_2146

10. lycopene hydro-lyase (1-hydroxy-1,2-dihydrolycopene-forming) (rxn07370_c0), EC 4.2.1.131
   H2O + Spheroidenone <=> Hydroxyspheroidenone  (cytosol)
   Genes: NZ_CP083761_1_2146

11. lycopene hydro-lyase (1-hydroxy-1,2-dihydrolycopene-forming) (rxn07374_c0), EC 4.2.1.131
   H2O + Chlorobactene => Hydroxychlorobactene  (cytosol)
   Genes: NZ_CP083761_1_2146

12. carotenoid beta-end group lyase (decyclizing) (rxn11625_c0), EC 5.5.1.19
   Neurosporene => beta-Zeacarotene  (cytosol)
   Genes: NZ_CP083761_1_943

13. carotenoid beta-end group lyase (decyclizing) (rxn07646_c0), EC 5.5.1.19
   beta-Zeacarotene => 7,8-Dihydro-beta-carotene  (cytosol)
   Genes: NZ_CP083761_1_943

Genes: NZ_CP083761_1_943, NZ_CP083761_1_2146